One subsystem of Published model AraGEM, a genome-scale metabolic model of Arabidopsis thaliana: 11 reactions and 89 genes.
The model file names no subsystems; reactions are grouped by the subsystem or pathway that their identifiers have in BiGG, VMH, KEGG or MetaCyc, so a group may be only a fragment of its pathway.

1. aspartate aminotransferase, cytoplasmic isozyme 2 / transaminase A (ASP4)
   2-Oxoglutarate_c + L-Phenylalanine <-> L-Glutamate_c + Phenylpyruvate  (cytosol)
   Genes: ASP4 or HISN6B or ASP1 or ASP5 or ASP3 or ASP2 or TAT7

2. 4-hydroxyphenylpyruvate dioxygenase (HPD)
   Oxygen_c + Phenylpyruvate -> 2-Hydroxyphenylacetate + CO2_c  (cytosol)
   Genes: PDS1

3. phenylalanine ammonia-lyase 1 (PAL1)
   L-Phenylalanine <-> NH3_c + trans-Cinnamate  (cytosol)
   Genes: PAL1 or PAL4 or PAL2 or PAL3

4. peroxidase, putative
   L-Phenylalanine -> 2-Phenylacetamide  (cytosol)
   Genes: RCI3 or PER4 or AT1G14550 or AT1G24110 or AT1G30870 or AT1G34510 or AT1G44970 or AT1G49570 or AT1G68850 or AT1G71695 or AT2G18140 or AT2G18150 or AT2G18980 or AT2G22420 or AT2G24800 or AT2G34060 or AT2G37130 or AT2G38380 or AT2G38390 or AT2G39040 or AT2G41480 or AT2G43480 or AT3G01190 or AT3G03670 or AT3G17070 or AT3G21770 or AT3G28200 or PRXCA or PRXCB or AT3G49960 or Prx37 or AT4G08780 or AT4G11290 or AT4G16270 or AT4G17690 or PRXR1 or AT4G26010 or AT4G30170 or AT4G31760 or AT4G33420 or AT4G36430 or AT4G37520 or AT4G37530 or PRX52 or PA2 or AT5G06730 or AT5G14130 or AT5G15180 or AT5G17820 or AT5G19880 or AT5G19890 or RHS18 or AT5G24070 or AT5G40150 or PER64 or AT5G47000 or AT5G51890 or AT5G58390 or AT5G58400 or AT5G64100 or AT5G64110 or AT5G64120 or AT5G66390 or RHS19

5. threonine aldolase family protein
   Acetaldehyde + Pyruvate_c <-> 4-Hydroxy-2-oxopentanoate  (cytosol)

6. copper amine oxidase, putative
   H2O_c + Oxygen_c + Phenethylamine -> H2O2 + NH3_c + Phenylacetaldehyde  (cytosol)
   Genes: AT2G42490 or AT3G43670 or AO1

7. branched chain alpha-keto acid dehydrogenase E2 subunit (din3)
   Glycine_c + Phenylacetyl-CoA <-> CoA_c + Phenylacetylglycine  (cytosol)
   Genes: CTF7

8. acetyl-CoA C-acyltransferase, putative / 3-ketoacyl-CoA thiolase, putative
   3-Oxoadipyl-CoA + CoA_c -> Acetyl-CoA + Succinyl-CoA  (cytosol)

9. enoyl-CoA hydratase/isomerase family protein
   5-Carboxy-2-pentenoyl-CoA + H2O_c -> (3S)-3-Hydroxyadipyl-CoA  (cytosol)
   Genes: MFP2 or ECHIA or AT4G16800 or AIM1

10. CYP98A8 (cytochrome P450, family 98, subfamily A, polypeptide 8); oxygen binding
   p-Coumaroyl-CoA -> Caffeoyl-CoA  (cytosol)
   Genes: CYP98A8 or CYP98A9 or CYP98A3

11. caffeoyl-CoA 3-O-methyltransferase, putative
   Caffeoyl-CoA + S-Adenosyl-L-methionine -> Feruloyl-CoA + S-Adenosyl-L-homocysteine  (cytosol)
   Genes: AT1G24735 or CCoAOMT1

Subsystem: Phenylalanine metabolism